One subsystem of GEM_coregene_L_jensenii_in_MRS (Wannesvb/2025_GEMS_syncom_vagina), a genome-scale metabolic model of Lactobacillus jensenii: 8 reactions and 4 genes.
The model file names no subsystems; reactions are grouped by the subsystem or pathway that their identifiers have in BiGG, VMH, KEGG or MetaCyc, so a group may be only a fragment of its pathway.

1. Glycerate kinase
   ATP + (R)-Glycerate → 3-Phospho-D-glycerate + ADP + H+  (cytosol)
   Genes: GCF_002863405_1_ASM286340v1_protein_faa_WP_006584664_1

2. Glycerophosphodiester phosphodiesterase (Glycerophosphocholine)
   Sn-Glycero-3-phosphocholine + H2O → Choline + Glycerol 3-phosphate + H+  (extracellular space)
   Genes: GCF_012029775_1_ASM1202977v1_protein_faa_WP_006585709_1

3. Glycerophosphodiester phosphodiesterase (Glycerophosphoethanolamine)
   Glycerophosphoglycerol + H2O → Glycerol 3-phosphate + Glycerol + H+  (extracellular space)
   Genes: GCF_012029775_1_ASM1202977v1_protein_faa_WP_006585709_1

4. Glycerophosphodiester phosphodiesterase (Glycerophosphoserine)
   Glycerophosphoserine + H2O → Glycerol 3-phosphate + H+ + L-Serine  (extracellular space)
   Genes: GCF_012029775_1_ASM1202977v1_protein_faa_WP_006585709_1

5. Glycerophosphodiester phosphodiesterase (Glycerophosphoglycerol)
   Glycerophosphoglycerol [extracellular space] + H2O [cytosol] → Glycerol 3-phosphate [cytosol] + Glycerol [cytosol] + H+ [cytosol]
   Genes: GCF_012029775_1_ASM1202977v1_protein_faa_WP_006585709_1

6. Glycerol kinase (reversible)
   ATP + Glycerol → ADP + Glycerol 3-phosphate + H+  (cytosol)
   Genes: GCF_007786035_1_ASM778603v1_protein_faa_WP_006588808_1

7. NAD diphosphatase, peroxisomal
   H2O + NAD+ ⇌ AMP + NMN + 2 H+  (cytosol)
   Genes: GCF_027155795_1_ASM2715579v1_protein_faa_WP_006588134_1

Boundary reactions, extracellular space, both ways: D-Glucarate.

Genes: GCF_002863405_1_ASM286340v1_protein_faa_WP_006584664_1, GCF_007786035_1_ASM778603v1_protein_faa_WP_006588808_1, GCF_012029775_1_ASM1202977v1_protein_faa_WP_006585709_1, GCF_027155795_1_ASM2715579v1_protein_faa_WP_006588134_1

Subsystem: Lipid Metabolism